Glycerophospholipid metabolism in an organism or community that the file does not name
Subsystem of S75_minglc_871_04-11-2021 (andreas-wagner-uzh/community-assembly-2022), a genome-scale metabolic model of an organism or community that the file does not name. It holds 5 reactions.
The model file names no subsystems; reactions are grouped by the subsystem or pathway that their identifiers have in BiGG, VMH, KEGG or MetaCyc, so a group may be only a fragment of its pathway.

1. sn-Glycerol-3-phosphate:(acceptor) 2-oxidoreductase (R00848)
   FAD + Glycerol-3-phosphate ⇌ Glycerone-phosphate + fadh2  (cytosol)

2. sn-Glycerol-3-phosphate:oxygen 2-oxidoreductase (R00846)
   O2 + Glycerol-3-phosphate ⇌ H2O2 + Glycerone-phosphate  (cytosol)

3. Acetylcholine aectylhydrolase (R01026)
   H2O + Acetylcholine → Acetate + chol  (cytosol)

4. S-Adenosyl-L-methionine:phosphodimethylethanolamine (R06869)
   S-Adenosyl-L-methionine + H+ + Phosphodimethylethanolamine → S-Adenosyl-homocysteine + Phosphocholine  (cytosol)

5. Ethanolamine-phosphate phospho-lyase (deaminating) (R00748)
   H2O + Phosphoethanolamine ⇌ Phosphate + NH3 + Acetaldehyde  (cytosol)